# Sulfur cycle - Gimesia fumaroli
KEGG pathway gfm01320
Organism: Gimesia fumaroli (Prokaryotes > Bacteria > Planctomycetota > Gimesia)
Genes are placed on KEGG's reference pathway by orthology. The organism may not use every step.
Class: Pathway map

Sulfur is one of the six most common chemical elements CHNOPS that constitute living organisms. This map shows a biogeochemical cycle of sulfur compounds and how different microorganisms are responsible for chemical transformations under different environments including atmospheric, hydrospheric and lithospheric environments. Details of chemical reactions and responsible enzymes are shown in map00920 for Sulfur metabolism. Here chemical transformations are represented by KEGG modules, including sulfur reduction from elemental sulfur to hydrogen sulfide by sulfur-reducing bacteria and archaea, sulfide oxidation from hydrogen sulfide to elemental sulfur by sulfur-oxidizing phototrophs, sulfur oxidataion from thiosulfate to sulfate by sulfur-oxidizing chemotrophs, dissimilatory sulfate reduction by sulfate-reducing bacteria and archaea, and assimilatory sulfate reduction by both prokaryotes and eukaryotes excluding animals.

Assimilatory sulfate reduction, sulfate => H2S (module M00176, complete in this genome)
1) Sulfate => Adenylyl sulfate. ATP + Sulfate <=> Diphosphate + Adenylyl sulfate (R00529, EC 2.7.7.4). Catalysed by sulfate adenylyltransferase: sat (Enr17x_35100).
2) Adenylyl sulfate => 3'-Phosphoadenylyl sulfate. ATP + Adenylyl sulfate <=> ADP + 3'-Phosphoadenylyl sulfate (R00509, EC 2.7.1.25). Catalysed by adenylylsulfate kinase: cysC (Enr17x_47320).
3) 3'-Phosphoadenylyl sulfate => Sulfite. Thioredoxin + 3'-Phosphoadenylyl sulfate <=> Thioredoxin disulfide + Sulfite + Adenosine 3',5'-bisphosphate (R02021, EC 1.8.4.8). Catalysed by phosphoadenosine phosphosulfate reductase: cysH (Enr17x_41390).
4) Sulfite => Hydrogen sulfide. Hydrogen sulfide + 6 Oxidized ferredoxin + 3 H2O <=> Sulfite + 6 Reduced ferredoxin + 6 H+ (R00859, EC 1.8.7.1). Catalysed by sulfite reductase (ferredoxin): sir (Enr17x_41240).

Further reactions
* Thiosulfate => Tetrathionate. 2 Thiosulfate + 2 Ferricytochrome c <=> Tetrathionate + 2 Ferrocytochrome c (R00029, EC 1.8.2.2). Catalysed by thiosulfate dehydrogenase: Enr17x_31870.
* Hydrogen sulfide => L-Cysteine. O-Acetyl-L-serine + Hydrogen sulfide <=> L-Cysteine + Acetate (R00897, EC 2.5.1.47). Catalysed by cysteine synthase: cysK (Enr17x_59790).

Modules complete in this genome
* Cysteine biosynthesis, serine => cysteine (M00021)
* Assimilatory sulfate reduction, sulfate => H2S (M00176)
